Reactions with no subsystem in Escherichia coli (genome 562.46712) (part 2 of 4)
Subsystem of BiGGr 562_46712, a genome-scale metabolic model of Escherichia coli (genome 562.46712). It holds 580 reactions and 255 genes.

reaction | equation | compartment | EC | gene rule | PMID
Acyl-phosphate:glycerol-3-phosphate acyltransferase (C18:0) | sn-glycerol 3-phosphate(2-) + Octadecanoyl-phosphate (n-C18:0) → 1-stearoyl-sn-glycero-3-phosphate(2-) + hydron + phosphate | cytosol | - | HACGFLCL_00756 | -
Enoyl-[acyl-carrier-protein] reductase (NADPH) (n-C18:0) | hydron + NADPH(4-) + Trans-octadec-2-enoyl-[acyl-carrier protein] → NADP(3-) + Octadecanoyl-ACP (n-C18:0ACP) | cytosol | - | HACGFLCL_03020 | -
3-oxoacyl-[acyl-carrier-protein] reductase (n-C16:0) | 3-Oxohexadecanoyl-[acyl-carrier protein] + hydron + NADPH(4-) ⇌ R-3-hydroxypalmitoyl-[acyl-carrier protein] + NADP(3-) | cytosol | - | HACGFLCL_03429 | -
3-hydroxyacyl-[acyl-carrier-protein] dehydratase (n-C16:0) | R-3-hydroxypalmitoyl-[acyl-carrier protein] → H2O + Trans-Hexadec-2-enoyl-[acyl-carrier protein] | cytosol | - | HACGFLCL_03739 or HACGFLCL_04643 | -
Enoyl-[acyl-carrier-protein] reductase (NADPH) (n-C16:0) | hydron + NADPH(4-) + Trans-Hexadec-2-enoyl-[acyl-carrier protein] → NADP(3-) + Palmitoyl-ACP (n-C16:0ACP) | cytosol | - | HACGFLCL_03020 | -
3-oxoacyl-[acyl-carrier-protein] synthase (n-C18:0) | hydron + Malonyl-[acyl-carrier protein] + Palmitoyl-ACP (n-C16:0ACP) → 3-Oxooctadecanoyl-[acyl-carrier protein] + Acyl carrier protein + CO2 | cytosol | - | HACGFLCL_03427 or HACGFLCL_01587 | -
3-oxoacyl-[acyl-carrier-protein] reductase (n-C18:0) | 3-Oxooctadecanoyl-[acyl-carrier protein] + hydron + NADPH(4-) ⇌ (R)-3-Hydroxyoctadecanoyl-[acyl-carrier protein] + NADP(3-) | cytosol | - | HACGFLCL_03429 | -
3-hydroxyacyl-[acyl-carrier-protein] dehydratase (n-C18:0) | (R)-3-Hydroxyoctadecanoyl-[acyl-carrier protein] → H2O + Trans-octadec-2-enoyl-[acyl-carrier protein] | cytosol | - | HACGFLCL_03739 or HACGFLCL_04643 | -
Biomass reaction | 0.000223 (6R)-10-formyltetrahydrofolate(2-) [cytosol] + 2.6e-05 di-mu-sulfido-diiron(2+) [cytosol] + 0.000223 3-(all-trans-octaprenyl)benzene-1,2-diol [cytosol] + 0.00026 tetra-mu3-sulfido-tetrairon(2+) [cytosol] + 0.513689 L-alanine [cytosol] + 0.000223 (S)-S-adenosyl-L-methionine [cytosol] + 0.295792 L-argininium(1+) [cytosol] + 0.241055 L-asparagine [cytosol] + 0.241055 L-aspartate(1-) [cytosol] + 75.5522 ATP(4-) [cytosol] + 2e-06 biotinate [cytosol] + 0.005205 calcium(2+) [cytosol] + 0.005205 chloride [cytosol] + 0.000576 coenzyme A(4-) [cytosol] + 2.5e-05 cobalt(2+) [cytosol] + 0.133508 CTP(4-) [cytosol] + 0.000709 copper(2+) [cytosol] + 0.09158 L-cysteine zwitterion [cytosol] + 0.026166 dATP(4-) [cytosol] + 0.027017 dCTP(4-) [cytosol] + 0.027017 dGTP(4-) [cytosol] + 0.026166 dTTP(4-) [cytosol] + 0.000223 FAD [cytosol] + 0.006715 iron(2+) [cytosol] + 0.007808 iron(3+) [cytosol] + 0.26316 L-glutamine [cytosol] + 0.26316 L-glutamate(1-) [cytosol] + 0.612638 glycine [cytosol] + 0.215096 GTP(4-) [cytosol] + 70.0288 H2O [cytosol] + 0.094738 L-histidine zwitterion [cytosol] + 0.290529 L-isoleucine zwitterion [cytosol] + 0.195193 potassium(1+) [cytosol] + 0.019456 (KDO)2-lipid IVA(6-) [extracellular space] + 0.450531 L-leucine zwitterion [cytosol] + 0.343161 L-lysinium(1+) [cytosol] + 0.153686 L-methionine [cytosol] + 0.008675 magnesium(2+) [cytosol] + 0.000223 (6R)-5,10-methylenetetrahydrofolate(2-) [cytosol] + 0.000691 manganese(2+) [cytosol] + 7e-06 molybdate [cytosol] + 0.013894 Two disacharide linked murein units, pentapeptide crosslinked tetrapeptide (A2pm->D-ala) (middle of chain) [periplasm] + 0.001831 NAD(1-) [cytosol] + 0.000447 NADP(3-) [cytosol] + 0.013013 ammonium [cytosol] + 0.000323 nickel(2+) [cytosol] + 0.063814 1,2-dihexadecanoyl-sn-glycero-3-phosphoethanolamine zwitterion [periplasm] + 0.075214 Phosphatidylethanolamine (dihexadec-9enoyl, n-C16:1) [periplasm] + 0.185265 L-phenylalanine zwitterion [cytosol] + 0.000223 ferroheme b(2-) [cytosol] + 0.221055 L-proline [cytosol] + 0.000223 pyridoxal 5'-phosphate(2-) [cytosol] + 0.000223 riboflavin [cytosol] + 0.215792 L-serine [cytosol] + 0.000223 siroheme(8-) [cytosol] + 0.004338 sulfate [cytosol] + 9.8e-05 succinyl-CoA(5-) [cytosol] + 0.000223 (6S)-5,6,7,8-tetrahydrofolate(2-) [cytosol] + 0.000223 thiamine(1+) diphosphate(3-) [cytosol] + 0.253687 L-threonine zwitterion [cytosol] + 0.056843 L-tryptophan zwitterion [cytosol] + 0.137896 L-tyrosine [cytosol] + 5.5e-05 ditrans,polycis-undecaprenyl diphosphate(3-) [cytosol] + 0.144104 UTP(4-) [cytosol] + 0.423162 L-valine zwitterion [cytosol] + 0.000341 zinc(2+) [cytosol] → 75.3772 ADP(3-) [cytosol] + 75.3772 hydron [cytosol] + 75.3732 phosphate [cytosol] + 0.773903 diphosphate(3-) [cytosol] | several | - | - | -
Phosphatidylserine decarboxylase (n-C16:0) | hydron + Phosphatidylserine (dihexadecanoyl, n-C16:0) → CO2 + 1,2-dihexadecanoyl-sn-glycero-3-phosphoethanolamine zwitterion | cytosol | - | HACGFLCL_05049 | -
Phosphatidylserine decarboxylase (n-C16:1) | hydron + Phosphatidylserine (dihexadec-9-enoyl, n-C16:1) → CO2 + Phosphatidylethanolamine (dihexadec-9enoyl, n-C16:1) | cytosol | - | HACGFLCL_05049 | -
Cyclopropane fatty acid synthase (Phosphatidylethanolamine, n-C16:0) | 2 (S)-S-adenosyl-L-methionine + Phosphatidylethanolamine (dihexadec-9enoyl, n-C16:1) → 2 S-adenosyl-L-homocysteine zwitterion + Cyclopropane phosphatidylethanolamine (dihexadec-9,10-cyclo-anoyl, n-C16:0 cyclo) + 2 hydron | cytosol | - | HACGFLCL_02507 | -
S-adenosyl-L-methionine:adenine in DNA N6-methyltransferase | Ecoli_panGEMs__C00821 + (S)-S-adenosyl-L-methionine ⇌ Ecoli_panGEMs__C03391 + S-adenosyl-L-homocysteine zwitterion | cytosol | - | HACGFLCL_04876 | -
Phosphatidylserine decarboxylase (n-C18:0) | hydron + Phosphatidylserine (dioctadecanoyl, n-C18:0) → CO2 + 1,2-distearoylphosphatidylethanolamine zwitterion | cytosol | - | HACGFLCL_05049 | -
FAD reductase | FAD + hydron + NADPH(4-) → FADH2(2-) + NADP(3-) | cytosol | - | HACGFLCL_01074 and HACGFLCL_01075 | -
Fe-enterobactin reduction (Fe(III)-unloading) | FADH2(2-) + 2 Fe-enterobactin → 2 enterobactin + FAD + 2 iron(2+) + 2 hydron | cytosol | - | - | -
SUF [2Fe-2S] Synthesis | ATP(4-) + FADH2(2-) + 2 iron(2+) + H2O + SufBCD scaffold complex + 2 SufSE with bound sulfur → ADP(3-) + FAD + 7 hydron + phosphate + SufBCD with bound [2Fe-2S] cluster + 2 SufSE sulfur acceptor complex | cytosol | - | HACGFLCL_02488 and HACGFLCL_02485 and HACGFLCL_02487 and HACGFLCL_02486 and HACGFLCL_02489 | -
SUF [2Fe-2S] Transfer | 4 hydron + SufBCD with bound [2Fe-2S] cluster → di-mu-sulfido-diiron(2+) + SufBCD scaffold complex | cytosol | - | HACGFLCL_02486 and HACGFLCL_02487 and HACGFLCL_02484 and HACGFLCL_02485 | -
Biotin synthase | di-mu-sulfido-diiron(2+) + (S)-S-adenosyl-L-methionine + (4R,5S)-dethiobiotin(1-) → [2Fe-1S] desulfurated iron-sulfur cluster + biotinate + 5'-deoxyadenosine + hydron + L-methionine | cytosol | - | HACGFLCL_03926 | -
SUF [2Fe-2S] regeneration | [2Fe-1S] desulfurated iron-sulfur cluster + ATP(4-) + H2O + SufBCD scaffold complex + SufSE with bound sulfur → ADP(3-) + 5 hydron + phosphate + SufBCD with bound [2Fe-2S] cluster + SufSE sulfur acceptor complex | cytosol | - | HACGFLCL_02488 and HACGFLCL_02489 and HACGFLCL_02486 and HACGFLCL_02487 and HACGFLCL_02485 | -
SUF [2Fe-2S] Synthesis II | ATP(4-) + FADH2(2-) + 2 iron(2+) + H2O + SufBCD with bound [2Fe-2S] cluster + 2 SufSE with bound sulfur → ADP(3-) + FAD + 7 hydron + phosphate + SufBCD with two bound [2Fe-2S] clusters + 2 SufSE sulfur acceptor complex | cytosol | - | HACGFLCL_02488 and HACGFLCL_02485 and HACGFLCL_02487 and HACGFLCL_02486 and HACGFLCL_02489 | -
SUF [4Fe-4S] Reduction | FADH2(2-) + 2 hydron + SufBCD with two bound [2Fe-2S] clusters → FAD + SufBCD with bound [4Fe-4S] cluster | cytosol | - | HACGFLCL_02486 and HACGFLCL_02487 and HACGFLCL_02485 | -
SUF [4Fe-4S] Transfer | 4 hydron + SufBCD with bound [4Fe-4S] cluster → tetra-mu3-sulfido-tetrairon(2+) + SufBCD scaffold complex | cytosol | - | HACGFLCL_02486 and HACGFLCL_02487 and HACGFLCL_02484 and HACGFLCL_02485 | -
Lipoate synthase | tetra-mu3-sulfido-tetrairon(2+) + 2 (S)-S-adenosyl-L-methionine + hydron + NAD(1-) + Octanoate (protein bound) → di-mu-sulfido-diiron(2+) + 2 5'-deoxyadenosine + 2 iron(2+) + Lipoate (protein bound) + 2 L-methionine + NADH(2-) | cytosol | - | HACGFLCL_04122 | -
ISC [2Fe-2S] Synthesis | FADH2(2-) + 2 iron(2+) + 2 IscS with bound sulfur + IscU scaffold protein → FAD + 6 hydron + 2 IscS sulfur acceptor protein + IscU with bound [2Fe-2S] cluster | cytosol | - | HACGFLCL_01311 and HACGFLCL_01312 | -
ISC Cysteine desulfuration | L-cysteine zwitterion + IscS sulfur acceptor protein → L-alanine + IscS with bound sulfur | cytosol | - | HACGFLCL_01311 | -
MoaD sulfuration (nadh, assumed) | IscS with bound sulfur + MoaD Protein with bound AMP + NADH(2-) → adenosine 5'-monophosphate(2-) + IscS sulfur acceptor protein + MoaD Protein with thiocarboxylate + NAD(1-) | cytosol | - | HACGFLCL_03917 and HACGFLCL_01311 | -
Molybdopterin synthase | Cyclic pyranopterin monophosphate + copper(2+) + 2 MoaD Protein with thiocarboxylate → 5 hydron + 2 MoaD Protein with carboxylate + Molybdopterin | cytosol | - | HACGFLCL_03916 and HACGFLCL_03917 | -
Molybdopterin synthase sulfurylase | ATP(4-) + hydron + MoaD Protein with carboxylate → MoaD Protein with bound AMP + diphosphate(3-) | cytosol | - | HACGFLCL_03874 | -
Molybdopterin adenylyltransferase | ATP(4-) + hydron + Molybdopterin → Adenylated molybdopterin + diphosphate(3-) | cytosol | - | HACGFLCL_04812 | -
Bis-molybdenum cofactor synthase | Molybdenum cofactor + Adenylated molybdopterin → adenosine 5'-monophosphate(2-) + Bis-molybdenum cofactor + copper(2+) | cytosol | - | HACGFLCL_03873 | -
Bis-molybdopterin guanine dinucleotide synthase (single GDP) | Bis-molybdenum cofactor + GTP(4-) + hydron → Bis-molybdopterin mono-guanine dinucleotide + diphosphate(3-) | cytosol | - | HACGFLCL_05395 or (HACGFLCL_05395 and HACGFLCL_05396) | -
Bis-molybdopterin guanine dinucleotide synthase | Bis-molybdopterin mono-guanine dinucleotide + GTP(4-) + hydron → Bis-molybdopterin guanine dinucleotide + diphosphate(3-) | cytosol | - | (HACGFLCL_05395 and HACGFLCL_05396) or HACGFLCL_05395 | -
Tungsten bispterin cofactor synthase | Adenylated molybdopterin + Tungsten binding cofactor → adenosine 5'-monophosphate(2-) + Tungsten bispterin cofactor + copper(2+) | cytosol | - | HACGFLCL_03873 | -
Tungsten bispterin guanine dinucleotide synthase (single GDP) | Tungsten bispterin cofactor + GTP(4-) + hydron → Tungsten bispterin cofactor mono-guanine dinucleotide + diphosphate(3-) | cytosol | - | (HACGFLCL_05395 and HACGFLCL_05396) or HACGFLCL_05395 | -
Tungsten bispterin guanine dinucleotide synthase | Tungsten bispterin cofactor mono-guanine dinucleotide + GTP(4-) + hydron → Tungsten bispterin cofactor guanine dinucleotide + diphosphate(3-) | cytosol | - | (HACGFLCL_05395 and HACGFLCL_05396) or HACGFLCL_05395 | -
Tungsten pterin cofactor synthase | 2 hydron + Adenylated molybdopterin + tungstate → adenosine 5'-monophosphate(2-) + copper(2+) + H2O + Tungsten binding cofactor | cytosol | - | HACGFLCL_03873 | -
Molybdenum cofactor synthase | 2 hydron + molybdate + Adenylated molybdopterin → adenosine 5'-monophosphate(2-) + copper(2+) + H2O + Molybdenum cofactor | cytosol | - | HACGFLCL_03873 | -
Molybdopterin guanine dinucleotide synthase | GTP(4-) + hydron + Molybdenum cofactor → Molybdopterin guanine dinucleotide + diphosphate(3-) | cytosol | - | (HACGFLCL_05395 and HACGFLCL_05396) or HACGFLCL_05395 | -
Molybdopterin cytidine dinucleotide synthase | CTP(4-) + hydron + Molybdenum cofactor → Molybdopterin cytosine dinucleotide + diphosphate(3-) | cytosol | - | HACGFLCL_00936 | -
Enoyl-[acyl-carrier-protein] reductase (NADH) (n-C14:0) | hydron + NADH(2-) + Trans-Tetradec-2-enoyl-[acyl-carrier protein] → Myristoyl-ACP (n-C14:0ACP) + NAD(1-) | cytosol | - | HACGFLCL_03020 | -
Endotoxin Synthesis (myristoyl transferase) | KDO(2)-lipid IV(A) with palmitoleoyl + Myristoyl-ACP (n-C14:0ACP) → Acyl carrier protein + Cold adapted KDO(2)-lipid (A) | cytosol | - | HACGFLCL_02306 | -
Glycerol-3-phosphate acyltransferase (C14:0) | sn-glycerol 3-phosphate(2-) + Myristoyl-ACP (n-C14:0ACP) → 1-tetradecanoyl-sn-glycerol 3-phosphate + Acyl carrier protein | cytosol | - | HACGFLCL_03428 and HACGFLCL_05189 | -
1-tetradecanoyl-sn-glycerol 3-phosphate O-acyltransferase (n-C14:0) | 1-tetradecanoyl-sn-glycerol 3-phosphate + Myristoyl-ACP (n-C14:0ACP) → Acyl carrier protein + 1,2-dimyrsitoylphosphatidate(2-) | cytosol | - | HACGFLCL_00794 | -
3-oxoacyl-[acyl-carrier-protein] synthase (n-C16:0) | hydron + Malonyl-[acyl-carrier protein] + Myristoyl-ACP (n-C14:0ACP) → 3-Oxohexadecanoyl-[acyl-carrier protein] + Acyl carrier protein + CO2 | cytosol | - | HACGFLCL_01587 or HACGFLCL_03427 | -
Fatty-acyl-ACP hydrolase | H2O + Myristoyl-ACP (n-C14:0ACP) → Acyl carrier protein + hydron + tetradecanoate | cytosol | - | HACGFLCL_04338 | -
Enoyl-[acyl-carrier-protein] reductase (NADPH) (n-C16:1) | hydron + NADPH(4-) + Trans-3-cis-9-palmitoleoyl-[acyl-carrier protein] → Cis-hexadec-9-enoyl-[acyl-carrier protein] (n-C16:1) + NADP(3-) | cytosol | - | HACGFLCL_03020 | -
Glycerol-3-phosphate acyltransferase (C16:1) | sn-glycerol 3-phosphate(2-) + Cis-hexadec-9-enoyl-[acyl-carrier protein] (n-C16:1) → 1-hexadec-9-enoyl-sn-glycerol 3-phosphate + Acyl carrier protein | cytosol | - | HACGFLCL_03428 and HACGFLCL_05189 | -
1-hexadec-7-enoyl-sn-glycerol 3-phosphate O-acyltransferase (n-C16:1) | 1-hexadec-9-enoyl-sn-glycerol 3-phosphate + Cis-hexadec-9-enoyl-[acyl-carrier protein] (n-C16:1) → Acyl carrier protein + 1,2-dihexadec-9-enoyl-sn-glycerol 3-phosphate | cytosol | - | HACGFLCL_00794 | -
Fatty-acyl-ACP hydrolase | H2O + Cis-hexadec-9-enoyl-[acyl-carrier protein] (n-C16:1) → Acyl carrier protein + hydron + palmitoleate | cytosol | - | HACGFLCL_04338 | -
3-oxoacyl-[acyl-carrier-protein] synthase (n-C14:0) | Dodecanoyl-ACP (n-C12:0ACP) + hydron + Malonyl-[acyl-carrier protein] → 3-Oxotetradecanoyl-[acyl-carrier protein] + Acyl carrier protein + CO2 | cytosol | - | HACGFLCL_01587 or HACGFLCL_03427 | -
Enoyl-[acyl-carrier-protein] reductase (NADPH) (n-C10:0) | hydron + NADPH(4-) + Trans-Dec-2-enoyl-[acyl-carrier protein] → Decanoyl-ACP (n-C10:0ACP) + NADP(3-) | cytosol | - | HACGFLCL_03020 | -
Fatty-acyl-ACP hydrolase | Decanoyl-ACP (n-C10:0ACP) + H2O → Acyl carrier protein + decanoate + hydron | cytosol | - | HACGFLCL_04338 | -
Enoyl-[acyl-carrier-protein] reductase (NADH) (n-C12:1) | hydron + NADH(2-) + Trans-3-cis-5-dodecenoyl-[acyl-carrier protein] → Cis-dodec-5-enoyl-[acyl-carrier protein] (n-C12:1) + NAD(1-) | cytosol | - | HACGFLCL_03020 | -
Sirohydrochlorin dehydrogenase (NAD) | precorrin-2(7-) + NAD(1-) → hydron + NADH(2-) + Sirohydrochlorin | cytosol | - | HACGFLCL_00463 | -
Phosphatidylserine decarboxylase (n-C14:1) | hydron + Phosphatidylserine (ditetradec-7-enoyl, n-C14:1) → CO2 + Phosphatidylethanolamine (ditetradec-7-enoyl, n-C14:1) | cytosol | - | HACGFLCL_05049 | -
Enoyl-[acyl-carrier-protein] reductase (NADH) (n-C10:0) | hydron + NADH(2-) + Trans-Dec-2-enoyl-[acyl-carrier protein] → Decanoyl-ACP (n-C10:0ACP) + NAD(1-) | cytosol | - | HACGFLCL_03020 | -
4-amino-2-methyl-5-phosphomethylpyrimidine synthetase | 5-amino-1-(5-phospho-D-ribosyl)imidazole + H2O + NAD(1-) → 4-amino-2-methyl-5-phosphonatooxymethylpyrimidine(2-) + 2 formate + 3 hydron + NADH(2-) | cytosol | - | HACGFLCL_05244 | -
Enoyl-[acyl-carrier-protein] reductase (NADH) (n-C12:0) | hydron + NADH(2-) + Trans-Dodec-2-enoyl-[acyl-carrier protein] → Dodecanoyl-ACP (n-C12:0ACP) + NAD(1-) | cytosol | - | HACGFLCL_03020 | -
Glycerol-3-phosphate acyltransferase (C12:0) | Dodecanoyl-ACP (n-C12:0ACP) + sn-glycerol 3-phosphate(2-) → 1-lauroyl-sn-glycerol 3-phosphate(2-) + Acyl carrier protein | cytosol | - | HACGFLCL_03428 and HACGFLCL_05189 | -
Fatty-acyl-ACP hydrolase | Dodecanoyl-ACP (n-C12:0ACP) + H2O → Acyl carrier protein + dodecanoate + hydron | cytosol | - | HACGFLCL_04338 | -
2-acyl-glycerophospho-ethanolamine acyltransferase (n-C12:0) | 2-Acyl-sn-glycero-3-phosphoethanolamine (n-C12:0) + ATP(4-) + dodecanoate → adenosine 5'-monophosphate(2-) + Phosphatidylethanolamine (didodecanoyl, n-C12:0) + diphosphate(3-) | cytosol | - | HACGFLCL_00996 | -
2-acyl-glycerophospho-glycerol acyltransferase (n-C12:0) | 2-Acyl-sn-glycero-3-phosphoglycerol (n-C12:0) + ATP(4-) + dodecanoate → adenosine 5'-monophosphate(2-) + Phosphatidylglycerol (didodecanoyl, n-C12:0) + diphosphate(3-) | cytosol | - | HACGFLCL_00996 | -
Enoyl-[acyl-carrier-protein] reductase (NADH) (n-C16:0) | hydron + NADH(2-) + Trans-Hexadec-2-enoyl-[acyl-carrier protein] → NAD(1-) + Palmitoyl-ACP (n-C16:0ACP) | cytosol | - | HACGFLCL_03020 | -
Fatty-acyl-ACP hydrolase | H2O + Palmitoyl-ACP (n-C16:0ACP) → Acyl carrier protein + hydron + hexadecanoate | cytosol | - | HACGFLCL_04338 | -
Enoyl-[acyl-carrier-protein] reductase (NADPH) (n-C14:0) | hydron + NADPH(4-) + Trans-Tetradec-2-enoyl-[acyl-carrier protein] → Myristoyl-ACP (n-C14:0ACP) + NADP(3-) | cytosol | - | HACGFLCL_03020 | -
Acyl-(acyl carrier protein):phosphate acyltransferase (C14:0) | hydron + Myristoyl-ACP (n-C14:0ACP) + phosphate → Acyl carrier protein + Tetradecanoyl-phosphate (n-C14:0) | cytosol | - | HACGFLCL_03428 and HACGFLCL_03432 | -
Acyl-phosphate:glycerol-3-phosphate acyltransferase (C14:0) | sn-glycerol 3-phosphate(2-) + Tetradecanoyl-phosphate (n-C14:0) → 1-tetradecanoyl-sn-glycerol 3-phosphate + hydron + phosphate | cytosol | - | HACGFLCL_00756 | -
Phosphatidylserine decarboxylase (n-C12:0) | hydron + Phosphatidylserine (didodecanoyl, n-C12:0) → CO2 + Phosphatidylethanolamine (didodecanoyl, n-C12:0) | cytosol | - | HACGFLCL_05049 | -
Enoyl-[acyl-carrier-protein] reductase (NADH) (n-C4:0) | But-2-enoyl-[acyl-carrier protein] + hydron + NADH(2-) → Butyryl-ACP (n-C4:0ACP) + NAD(1-) | cytosol | - | HACGFLCL_03020 | -
Gamma-hydroxybutyrate dehydrogenase (NADH) | hydron + NADH(2-) + 4-oxobutanoate ⇌ Gamma-hydroxybutyrate + NAD(1-) | cytosol | - | HACGFLCL_05368 | -
glyceraldehyde-3-phosphate dehydrogenase | glyceraldehyde 3-phosphate(2-) + NAD(1-) + phosphate ⇌ 3-phosphonato-D-glyceroyl phosphate(4-) + hydron + NADH(2-) | cytosol | - | HACGFLCL_02928 | -
Phosphatidylserine decarboxylase (n-C18:1) | hydron + Phosphatidylserine (dioctadec-11-enoyl, n-C18:1) → CO2 + Phosphatidylethanolamine (dioctadec-11-enoyl, n-C18:1) | cytosol | - | HACGFLCL_05049 | -
Cyclopropane fatty acid synthase (Phosphatidylethanolamine, n-C18:0) | 2 (S)-S-adenosyl-L-methionine + Phosphatidylethanolamine (dioctadec-11-enoyl, n-C18:1) → 2 S-adenosyl-L-homocysteine zwitterion + Cyclopropane phosphatidylethanolamine (dioctadec-11,12-cyclo-anoyl, n-C18:0 cyclo) + 2 hydron | cytosol | - | HACGFLCL_02507 | -
Enoyl-[acyl-carrier-protein] reductase (NADH) (n-C6:0) | hydron + NADH(2-) + Trans-Hex-2-enoyl-[acyl-carrier protein] → Hexanoyl-ACP (n-C6:0ACP) + NAD(1-) | cytosol | - | HACGFLCL_03020 | -
Enoyl-[acyl-carrier-protein] reductase (NADH) (n-C8:0) | hydron + NADH(2-) + Trans-Oct-2-enoyl-[acyl-carrier protein] → NAD(1-) + Octanoyl-ACP (n-C8:0ACP) | cytosol | - | HACGFLCL_03020 | -
Lipoyl(octanoyl) transferase | hydron + Octanoyl-ACP (n-C8:0ACP) → Acyl carrier protein + Octanoate (protein bound) | cytosol | - | HACGFLCL_04120 | -
NADH peroxidase | hydrogen peroxide + hydron + NADH(2-) → 2 H2O + NAD(1-) | cytosol | 1.11.1.1 | HACGFLCL_04143 and HACGFLCL_04144 | -
Pyruvate synthase | coenzyme A(4-) + 2 Flavodoxin semi oxidized + pyruvate ⇌ acetyl-CoA(4-) + CO2 + 2 Flavodoxin reduced + hydron | cytosol | - | (HACGFLCL_02951 and HACGFLCL_04068) or (HACGFLCL_02951 and HACGFLCL_00917) | -
2C-methyl-D-erythritol 2,4 cyclodiphosphate dehydratase | 2-C-methyl-D-erythritol 2,4-cyclic diphosphate(2-) + 2 Flavodoxin reduced + hydron → 2 Flavodoxin semi oxidized + (2E)-4-hydroxy-3-methylbut-2-enyl diphosphate(3-) + H2O | cytosol | - | (HACGFLCL_01330 and HACGFLCL_00917) or (HACGFLCL_01330 and HACGFLCL_04068) | -
Flavodoxin reductase (NADPH) | 2 Flavodoxin semi oxidized + NADPH(4-) → 2 Flavodoxin reduced + hydron + NADP(3-) | cytosol | - | (HACGFLCL_05321 and HACGFLCL_00917) or (HACGFLCL_05321 and HACGFLCL_04068) | -
Ribonucleoside-triphosphate reductase (ATP) (flavodoxin) | ATP(4-) + 2 Flavodoxin reduced + 2 hydron → dATP(4-) + 2 Flavodoxin semi oxidized + H2O | cytosol | - | (HACGFLCL_05321 and HACGFLCL_04068 and HACGFLCL_04971 and HACGFLCL_04972) or (HACGFLCL_05321 and HACGFLCL_00917 and HACGFLCL_04971 and HACGFLCL_04972) or (HACGFLCL_04068 and HACGFLCL_04971) or (HACGFLCL_00917 and HACGFLCL_04971) | -
Ribonucleoside-triphosphate reductase (GTP) (flavodoxin) | 2 Flavodoxin reduced + GTP(4-) + 2 hydron → dGTP(4-) + 2 Flavodoxin semi oxidized + H2O | cytosol | - | (HACGFLCL_05321 and HACGFLCL_00917 and HACGFLCL_04971 and HACGFLCL_04972) or (HACGFLCL_00917 and HACGFLCL_04971) or (HACGFLCL_05321 and HACGFLCL_04068 and HACGFLCL_04971 and HACGFLCL_04972) or (HACGFLCL_04068 and HACGFLCL_04971) | -
Ribonucleoside-triphosphate reductase (CTP) (flavodoxin) | CTP(4-) + 2 Flavodoxin reduced + 2 hydron → dCTP(4-) + 2 Flavodoxin semi oxidized + H2O | cytosol | - | (HACGFLCL_05321 and HACGFLCL_04068 and HACGFLCL_04971 and HACGFLCL_04972) or (HACGFLCL_05321 and HACGFLCL_00917 and HACGFLCL_04971 and HACGFLCL_04972) or (HACGFLCL_00917 and HACGFLCL_04971) or (HACGFLCL_04068 and HACGFLCL_04971) | -
Ribonucleoside-triphosphate reductase (UTP) (flavodoxin) | 2 Flavodoxin reduced + 2 hydron + UTP(4-) → dUTP(4-) + 2 Flavodoxin semi oxidized + H2O | cytosol | - | (HACGFLCL_05321 and HACGFLCL_04068 and HACGFLCL_04971 and HACGFLCL_04972) or (HACGFLCL_05321 and HACGFLCL_00917 and HACGFLCL_04971 and HACGFLCL_04972) or (HACGFLCL_04068 and HACGFLCL_04971) or (HACGFLCL_00917 and HACGFLCL_04971) | -
3-Oxo-glutaryl-[ACP] methyl ester synthase | hydron + Malonyl-[acyl-carrier protein] + malonyl-CoA methyl ester(4-) → CO2 + coenzyme A(4-) + 3-Oxo-glutaryl-[acyl-carrier protein] methyl ester | cytosol | - | HACGFLCL_03431 | -
3-Oxo-glutaryl-[ACP] methyl ester reductase | hydron + NADPH(4-) + 3-Oxo-glutaryl-[acyl-carrier protein] methyl ester → 3-Hydroxyglutaryl-[acyl-carrier protein] methyl ester + NADP(3-) | cytosol | - | HACGFLCL_03429 | -
3-Oxo-glutaryl-[ACP] methyl ester dehydratase | 3-Hydroxyglutaryl-[acyl-carrier protein] methyl ester → Enoylglutaryl-[acyl-carrier protein] methyl ester + H2O | cytosol | - | HACGFLCL_04643 | -
Enoylglutaryl-[ACP] methyl ester reductase | Enoylglutaryl-[acyl-carrier protein] methyl ester + hydron + NADPH(4-) → Glutaryl-[acyl-carrier protein] methyl ester + NADP(3-) | cytosol | - | HACGFLCL_03020 | -
3-Oxo-pimeloyl-[ACP] methyl ester synthase | Glutaryl-[acyl-carrier protein] methyl ester + hydron + Malonyl-[acyl-carrier protein] → Acyl carrier protein + CO2 + 3-Oxo-pimeloyl-[acyl-carrier protein] methyl ester | cytosol | - | HACGFLCL_01587 | -
3-Oxo-pimeloyl-[ACP] methyl ester reductase | hydron + NADPH(4-) + 3-Oxo-pimeloyl-[acyl-carrier protein] methyl ester → 3-Hydroxypimeloyl-[acyl-carrier protein] methyl ester + NADP(3-) | cytosol | - | HACGFLCL_03429 | -
3-Oxo-pimeloyl-[ACP] methyl ester dehydratase | 3-Hydroxypimeloyl-[acyl-carrier protein] methyl ester → Enoylpimeloyl-[acyl-carrier protein] methyl ester + H2O | cytosol | - | HACGFLCL_04643 | -
Enoylpimeloyl-[ACP] methyl ester reductase | Enoylpimeloyl-[acyl-carrier protein] methyl ester + hydron + NADPH(4-) → NADP(3-) + Pimeloyl-[acyl-carrier protein] methyl ester | cytosol | - | HACGFLCL_03020 | -
Pimeloyl-[ACP] methyl ester esterase | H2O + Pimeloyl-[acyl-carrier protein] methyl ester → methanol + Pimeloyl-[acyl-carrier protein] | cytosol | - | HACGFLCL_00427 | -
8-amino-7-oxononanoate synthase | L-alanine + Pimeloyl-[acyl-carrier protein] → (8S)-8-amino-7-oxononanoic acid zwitterion + Acyl carrier protein + CO2 | cytosol | - | HACGFLCL_03925 | -
3-hydroxy-2,4-pentadione 5-phosphate thiolase | coenzyme A(4-) + 3-hydroxy-5-phosphonooxypentane-2,4-dione → acetyl-CoA(4-) + glycerone phosphate(2-) | cytosol | - | HACGFLCL_02823 | -
DTDP-4-amino-4,6-dideoxy-D-glucose acetyltransferase | acetyl-CoA(4-) + DTDP-4-amino-4,6-dideoxy-D-galactose → coenzyme A(4-) + DTDP-4-acetamido-4,6-dideoxy-D-galactose + hydron | cytosol | - | HACGFLCL_05464 | -
DTDP-N-4-acetamido-4,6-dideoxy-D-galactose transferase | DTDP-4-acetamido-4,6-dideoxy-D-galactose + beta-D-ManNAcA-(1->4)-alpha-D-GlcNAc-1-diphospho-ditrans,polycis-undecaprenol(3-) → dTDP(3-) + hydron + alpha-D-FucNAc4-(1->4)-beta-D-ManNAcA-(1->4)-D-GlcNAc-undecaprenyl diphosphate(3-) | cytosol | - | HACGFLCL_05461 | -
Acyl-(acyl carrier protein):phosphate acyltransferase (C14:1) | hydron + phosphate + Cis-tetradec-7-enoyl-[acyl-carrier protein] (n-C14:1) → Acyl carrier protein + Tetradecanoyl-phosphate (n-C14:1) | cytosol | - | HACGFLCL_03428 and HACGFLCL_03432 | -
Acyl-phosphate:glycerol-3-phosphate acyltransferase (C14:1) | sn-glycerol 3-phosphate(2-) + Tetradecanoyl-phosphate (n-C14:1) → 1-tetradec-7-enoyl-sn-glycerol 3-phosphate + hydron + phosphate | cytosol | - | HACGFLCL_00756 | -
Acyl-(acyl carrier protein):phosphate acyltransferase (C16:1) | hydron + Cis-hexadec-9-enoyl-[acyl-carrier protein] (n-C16:1) + phosphate → Acyl carrier protein + Hexadecanoyl-phosphate (n-C16:1) | cytosol | - | HACGFLCL_03428 and HACGFLCL_03432 | -
Acyl-phosphate:glycerol-3-phosphate acyltransferase (C16:1) | sn-glycerol 3-phosphate(2-) + Hexadecanoyl-phosphate (n-C16:1) → 1-hexadec-9-enoyl-sn-glycerol 3-phosphate + hydron + phosphate | cytosol | - | HACGFLCL_00756 | -
ISC [4Fe-4S] Reduction | FADH2(2-) + 2 hydron + IscU with two bound [2Fe-2S] clusters → FAD + IscU with bound [4Fe-4S] cluster | cytosol | - | HACGFLCL_01312 | -
ISC [4Fe-4S] Transfer | 4 hydron + IscU with bound [4Fe-4S] cluster → tetra-mu3-sulfido-tetrairon(2+) + IscU scaffold protein | cytosol | - | HACGFLCL_01312 and HACGFLCL_01313 | -
Iron-sulfur cluster damage (peroxide, spontaneous) | 2 tetra-mu3-sulfido-tetrairon(2+) + hydrogen peroxide + 2 hydron → 2 [3Fe-4S] damaged iron-sulfur cluster + 2 iron(3+) + 2 H2O | cytosol | - | none (spontaneous) | -
Iron-sulfur cluster repair | [3Fe-4S] damaged iron-sulfur cluster + iron(2+) → tetra-mu3-sulfido-tetrairon(2+) | cytosol | - | HACGFLCL_04998 | -
Iron-sulfur cluster damage (nitrous oxide, spontaneous) | 2 tetra-mu3-sulfido-tetrairon(2+) + 2 hydron + 2 nitric oxide → 2 [3Fe-4S] damaged iron-sulfur cluster + 2 iron(3+) + H2O + dinitrogen oxide | cytosol | - | none (spontaneous) | -
ISC [2Fe-2S] regeneration | [2Fe-1S] desulfurated iron-sulfur cluster + IscS with bound sulfur + IscU scaffold protein → 4 hydron + IscS sulfur acceptor protein + IscU with bound [2Fe-2S] cluster | cytosol | - | HACGFLCL_01312 and HACGFLCL_01311 | -
ISC [2Fe-2S] Transfer | 4 hydron + IscU with bound [2Fe-2S] cluster → di-mu-sulfido-diiron(2+) + IscU scaffold protein | cytosol | - | HACGFLCL_01312 and HACGFLCL_01313 | -
ISC [2Fe-2S] Synthesis II | FADH2(2-) + 2 iron(2+) + 2 IscS with bound sulfur + IscU with bound [2Fe-2S] cluster → FAD + 6 hydron + 2 IscS sulfur acceptor protein + IscU with two bound [2Fe-2S] clusters | cytosol | - | HACGFLCL_01311 and HACGFLCL_01312 | -
Aminomethyltransferase | (6S)-5-formyltetrahydrofolate(2-) + hydron → H2O + (6R)-5,10-methenyltetrahydrofolate | cytosol | - | HACGFLCL_00902 | -
Acyl-(acyl carrier protein):phosphate acyltransferase (C12:0) | Dodecanoyl-ACP (n-C12:0ACP) + hydron + phosphate → Acyl carrier protein + Dodecanoly-phosphate (n-C12:0) | cytosol | - | HACGFLCL_03428 and HACGFLCL_03432 | -
Acyl-phosphate:glycerol-3-phosphate acyltransferase (C12:0) | Dodecanoly-phosphate (n-C12:0) + sn-glycerol 3-phosphate(2-) → 1-lauroyl-sn-glycerol 3-phosphate(2-) + hydron + phosphate | cytosol | - | HACGFLCL_00756 | -
Acyl-(acyl carrier protein):phosphate acyltransferase (C16:0) | hydron + Palmitoyl-ACP (n-C16:0ACP) + phosphate → Acyl carrier protein + Hexadecanoyl-phosphate (n-C16:0) | cytosol | - | HACGFLCL_03428 and HACGFLCL_03432 | -
Acylphosphatase (C16:0) | H2O + Hexadecanoyl-phosphate (n-C16:0) → 2 hydron + hexadecanoate + phosphate | cytosol | - | HACGFLCL_03725 | -
Dihydropteridine reductase | 6,7-Dihydropteridine + 3 hydron + NADPH(4-) → NADP(3-) + 5,6,7,8-tetrahydropteridine | cytosol | - | HACGFLCL_04174 | -
Dihydropteridine reductase (NADH) | 6,7-Dihydropteridine + 3 hydron + NADH(2-) → NAD(1-) + 5,6,7,8-tetrahydropteridine | cytosol | - | HACGFLCL_04174 | -
Thiazole phosphate synthesis | ATP(4-) + dehydroglycinate + 1-deoxy-D-xylulose 5-phosphate(2-) + hydron + IscS with bound sulfur + NADPH(4-) → 4-methyl-5-(2-phosphonatooxyethyl)thiazole(2-) + adenosine 5'-monophosphate(2-) + CO2 + 2 H2O + IscS sulfur acceptor protein + NADP(3-) + diphosphate(3-) | cytosol | - | HACGFLCL_04316 and HACGFLCL_05249 and HACGFLCL_01311 and HACGFLCL_05246 and HACGFLCL_05247 | -
Octanoate non-lipoylated apo domain ligase | ATP(4-) + hydron + octanoate → adenosine 5'-monophosphate(2-) + Octanoate (protein bound) + diphosphate(3-) | cytosol | - | HACGFLCL_04836 | -
ATP:L-threonyl,HCO3- adenylyltransferase | ATP(4-) + hydron + Ecoli_panGEMs__h2co3 + L-threonine zwitterion → Ecoli_panGEMs__C20641 + H2O + diphosphate(3-) | cytosol | - | HACGFLCL_00536 | -
L-threonylcarbamoyladenylate:adenine37 in tRNA N6-L-threonylcarbamoyltransferase | Ecoli_panGEMs__C17324 + Ecoli_panGEMs__C20641 → Ecoli_panGEMs__C20751 + adenosine 5'-monophosphate(2-) | cytosol | - | HACGFLCL_00751 | -
trimethylamine:cytochrome c oxidoreductase | 2 Ecoli_panGEMs__ficytc + H2O + trimethylammonium ⇌ 2 Ecoli_panGEMs__focytcc553 + 2 hydron + trimethylamine N-oxide | cytosol | - | HACGFLCL_03634 | -
ferrocytochrome-c:hydrogen-peroxide oxidoreductase | 2 Ecoli_panGEMs__focytcc553 + Ecoli_panGEMs__h2o2 → 2 Ecoli_panGEMs__ficytc + 2 H2O | cytosol | - | HACGFLCL_00282 | -
2-acyl-glycerophospho-glycerol acyltransferase (n-C16:0) | 2-Acyl-sn-glycero-3-phosphoglycerol (n-C16:0) + ATP(4-) + hexadecanoate → adenosine 5'-monophosphate(2-) + Phosphatidylglycerol (dihexadecanoyl, n-C16:0) + diphosphate(3-) | cytosol | - | HACGFLCL_00996 | -
Lysophospholipase L2 (acyltransferase, 2-acyl-glycerophosphoglycerol, n-C16:0) | 2-Acyl-sn-glycero-3-phosphoglycerol (n-C16:0) + Phosphatidylglycerol (dihexadecanoyl, n-C16:0) → Acyl phosphatidylglycerol (n-C16:0) + sn-glycero-3-phosphoglycerol(1-) | cytosol | - | HACGFLCL_05425 | -
Lysophospholipase L2 (acyltransferase, 2-acyl-glycerophosphoethanolamine, n-C16:0) | 2-hexadecanoyl-sn-glycero-3-phosphoethanolamine zwitterion + Phosphatidylglycerol (dihexadecanoyl, n-C16:0) → Acyl phosphatidylglycerol (n-C16:0) + glycerophosphatidylethanolamine | cytosol | - | HACGFLCL_05425 | -
Acyl-phosphate:glycerol-3-phosphate acyltransferase (C16:0) | sn-glycerol 3-phosphate(2-) + Hexadecanoyl-phosphate (n-C16:0) → 1-palmitoyl-sn-glycerol 3-phosphate(2-) + hydron + phosphate | cytosol | - | HACGFLCL_00756 | -
Acylphosphatase (C12:0) | Dodecanoly-phosphate (n-C12:0) + H2O → dodecanoate + 2 hydron + phosphate | cytosol | - | HACGFLCL_03725 | -
Acylphosphatase (C16:1) | H2O + Hexadecanoyl-phosphate (n-C16:1) → 2 hydron + palmitoleate + phosphate | cytosol | - | HACGFLCL_03725 | -
2-acyl-glycerophospho-ethanolamine acyltransferase (n-C16:1) | 2-Acyl-sn-glycero-3-phosphoethanolamine (n-C16:1) + ATP(4-) + palmitoleate → adenosine 5'-monophosphate(2-) + Phosphatidylethanolamine (dihexadec-9enoyl, n-C16:1) + diphosphate(3-) | cytosol | - | HACGFLCL_00996 | -
2-acyl-glycerophospho-glycerol acyltransferase (n-C16:1) | 2-Acyl-sn-glycero-3-phosphoglycerol (n-C16:1) + ATP(4-) + palmitoleate → adenosine 5'-monophosphate(2-) + Phosphatidylglycerol (dihexadec-9-enoyl, n-C16:1) + diphosphate(3-) | cytosol | - | HACGFLCL_00996 | -
Lysophospholipase L2 (acyltransferase, 2-acyl-glycerophosphoglycerol, n-C16:1) | 2-Acyl-sn-glycero-3-phosphoglycerol (n-C16:1) + Phosphatidylglycerol (dihexadec-9-enoyl, n-C16:1) → Acyl phosphatidylglycerol (n-C16:1) + sn-glycero-3-phosphoglycerol(1-) | cytosol | - | HACGFLCL_05425 | -
Cyclopropane fatty acid synthase (Phosphatidylglycerol, n-C16:0) | 2 (S)-S-adenosyl-L-methionine + Phosphatidylglycerol (dihexadec-9-enoyl, n-C16:1) → 2 S-adenosyl-L-homocysteine zwitterion + Cyclopropane phosphatidylglycerol (dihexadec-9,10-cyclo-anoyl, n-C16:0 cyclo) + 2 hydron | cytosol | - | HACGFLCL_02507 | -
Lysophospholipase L2 (acyltransferase, 2-acyl-glycerophosphoethanolamine, n-C16:1) | 2-Acyl-sn-glycero-3-phosphoethanolamine (n-C16:1) + Phosphatidylglycerol (dihexadec-9-enoyl, n-C16:1) → Acyl phosphatidylglycerol (n-C16:1) + glycerophosphatidylethanolamine | cytosol | - | HACGFLCL_05425 | -
Acylphosphatase (C14:1) | H2O + Tetradecanoyl-phosphate (n-C14:1) → 2 hydron + phosphate + myristoleate | cytosol | - | HACGFLCL_03725 | -
2-acyl-glycerophospho-ethanolamine acyltransferase (n-C14:1) | 2-Acyl-sn-glycero-3-phosphoethanolamine (n-C14:1) + ATP(4-) + myristoleate → adenosine 5'-monophosphate(2-) + Phosphatidylethanolamine (ditetradec-7-enoyl, n-C14:1) + diphosphate(3-) | cytosol | - | HACGFLCL_00996 | -
2-acyl-glycerophospho-glycerol acyltransferase (n-C14:1) | 2-Acyl-sn-glycero-3-phosphoglycerol (n-C14:1) + ATP(4-) + myristoleate → adenosine 5'-monophosphate(2-) + Phosphatidylglycerol (ditetradec-7-enoyl, n-C14:1) + diphosphate(3-) | cytosol | - | HACGFLCL_00996 | -
Lysophospholipase L2 (acyltransferase, 2-acyl-glycerophosphoglycerol, n-C14:1) | 2-Acyl-sn-glycero-3-phosphoglycerol (n-C14:1) + Phosphatidylglycerol (ditetradec-7-enoyl, n-C14:1) → Acyl phosphatidylglycerol (n-C14:1) + sn-glycero-3-phosphoglycerol(1-) | cytosol | - | HACGFLCL_05425 | -
Lysophospholipase L2 (acyltransferase, 2-acyl-glycerophosphoethanolamine, n-C14:1) | 2-Acyl-sn-glycero-3-phosphoethanolamine (n-C14:1) + Phosphatidylglycerol (ditetradec-7-enoyl, n-C14:1) → Acyl phosphatidylglycerol (n-C14:1) + glycerophosphatidylethanolamine | cytosol | - | HACGFLCL_05425 | -